Pathway: Taurine and hypotaurine metabolism - Streptococcus pneumoniae SPN994038 (serotype 3)
KEGG pathway spnm00430
Organism: Streptococcus pneumoniae SPN994038 (serotype 3) (Prokaryotes > Bacteria > Bacilli > Streptococcus)
Genes are placed on KEGG's reference pathway by orthology. The organism may not use every step.
Class: Metabolism > Metabolism of other amino acids

Phosphate acetyltransferase-acetate kinase pathway, acetyl-CoA => acetate (module M00579, complete in this genome)
(1) Acetyl-CoA <=> Acetyl phosphate. Acetyl-CoA + Orthophosphate <=> CoA + Acetyl phosphate (R00230, EC 2.3.1.8). Catalysed by phosphate acetyltransferase: pta (SPN994038_09980).
(2) Acetyl phosphate <=> Acetate. ATP + Acetate <=> ADP + Acetyl phosphate (R00315, EC 2.7.2.1). Catalysed by acetate kinase: ackA (SPN994038_17930).

Compounds on the reference map, across all species
Pyruvate; Acetyl-CoA; L-Glutamate; 2-Oxoglutarate; Acetate; L-Alanine; Acetaldehyde; Sulfite; L-Cysteine; Acetyl phosphate; Taurine; L-Cysteate; Hypotaurine; Sulfoacetaldehyde; 3-Sulfino-L-alanine; Cysteamine; Taurocyamine; N-Phosphotaurocyamine; Taurocholate; 2-Hydroxyethanesulfonate; 5-L-Glutamyl-taurine; Aminoacetaldehyde; Sulfoacetate; Sulfoacetyl-CoA

Modules complete in this genome
  Phosphate acetyltransferase-acetate kinase pathway, acetyl-CoA => acetate (M00579)

Related pathways
  Cysteine and methionine metabolism; Cyanoamino acid metabolism; Glutathione metabolism; Pyruvate metabolism; Sulfur metabolism
